pyruvate fermentation to ethanol I in an organism or community that the file does not name
Subsystem of SRR22360841_bin.2 (ParkinsonLab/Chicken_microbiome), a genome-scale metabolic model of an organism or community that the file does not name. It holds 17 reactions and 2 genes.

1. Ethanol:NAD+ oxidoreductase (rxn00543_c0), EC 1.1.1.1
   NAD + Ethanol ⇌ H+ + NADH + Acetaldehyde  (cytosol)
   Genes: k141_9955_6_1184

2. Glycerol:NAD+ oxidoreductase (rxn00763_c0), EC 1.1.1.1
   NAD + Glycerol ⇌ H+ + NADH + D-Glyceraldehyde  (cytosol)
   Genes: k141_6732_899_123 or k141_9955_6_1184

3. Retinol:NAD+ oxidoreductase (rxn01530_c0), EC 1.1.1.1
   NAD + Retinol ⇌ H+ + NADH + Retinal  (cytosol)
   Genes: k141_9955_6_1184

4. Propane-1,3-diol:NAD+ 1-oxidoreductase (rxn01710_c0), EC 1.1.1.1
   H+ + NADH + Propanal ⇌ NAD + Optal  (cytosol)
   Genes: k141_9955_6_1184

5. Phenylethylalcohol:NAD+ oxidoreductase (rxn01902_c0), EC 1.1.1.1
   NAD + 2-phenylethanol ⇌ H+ + NADH + alpha-Tolualdehyde  (cytosol)
   Genes: k141_9955_6_1184

6. 4-Hydroxyphenylethanol:NAD+ oxidoreductase (rxn02996_c0), EC 1.1.1.1
   NAD + Tyrosol ⇌ H+ + NADH + 4-Hydroxyphenylacetaldehyde  (cytosol)
   Genes: k141_9955_6_1184

7. rxn03282 (rxn03282_c0), EC 1.1.1.1
   NAD + 5beta-Cholestane-3alpha,7alpha,26-triol ⇌ H+ + NADH + 3alpha,7alpha-Dihydroxy-5beta-cholestan-26-al  (cytosol)
   Genes: k141_9955_6_1184

8. 3,4-Dihydroxyphenylethyleneglycol:NAD+ oxidoreductase (rxn03333_c0), EC 1.1.1.1
   NAD + 3,4-Dihydroxyphenylethyleneglycol ⇌ H+ + NADH + 3,4-Dihydroxymandelaldehyde  (cytosol)
   Genes: k141_9955_6_1184

9. 3-Methylbutanol:NAD(P) oxidoreductase (rxn03955_c0), EC 1.1.1.1
   NAD + Isoamyl alcohol ⇌ H+ + NADH + 3-Methylbutanal  (cytosol)
   Genes: k141_9955_6_1184

10. 1-hydroxymethylnaphthalene:NAD+ oxidoreductase (rxn04726_c0), EC 1.1.1.1
   NAD + 1-Naphthalenemethanol ⇌ H+ + NADH + 1-Naphthaldehyde  (cytosol)
   Genes: k141_9955_6_1184

11. (2-naphthyl)methanol:NAD+ oxidoreductase (rxn04736_c0), EC 1.1.1.1
   NAD + (2-Naphthyl)methanol ⇌ H+ + NADH + 2-Naphthaldehyde  (cytosol)
   Genes: k141_9955_6_1184

12. Trichloroethanol:NAD+ oxidoreductase (rxn04908_c0), EC 1.1.1.1
   H+ + NADH + Chloral hydrate → H2O + NAD + Trichloroethanol  (cytosol)
   Genes: k141_9955_6_1184

13. alcophosphamide:NAD+ oxidoreductase (rxn11809_c0), EC 1.1.1.1
   H+ + NADH + Aldophosphamide ⇌ NAD + Alcophosphamide  (cytosol)
   Genes: k141_9955_6_1184

14. 2-phenyl-1,3-propanediol monocarbamate:NAD+ oxidoreductase (rxn11834_c0), EC 1.1.1.1
   NAD + 2-Phenyl-1,3-propanediol monocarbamate ⇌ H+ + NADH + 3-Carbamoyl-2-phenylpropionaldehyde  (cytosol)
   Genes: k141_9955_6_1184

15. 4-hydroxy-5-phenyltetrahydro-1,3-oxazin-2-one:NAD+ oxidoreductase (rxn11838_c0), EC 1.1.1.1
   NAD + 4-Hydroxy-5-phenyltetrahydro-1,3-oxazin-2-one ⇌ H+ + NADH + 5-Phenyl-1,3-oxazinane-2,4-dione  (cytosol)
   Genes: k141_9955_6_1184

16. trans-3-Chloro-2-propene-1-ol:NAD+ oxidoreductase (rxn14054_c0), EC 1.1.1.1
   NAD + trans-3-Chloro-2-propene-1-ol ⇌ H+ + NADH + 3-Chloroallyl aldehyde  (cytosol)
   Genes: k141_9955_6_1184

17. cis-3-Chloro-2-propene-1-ol:NAD+ oxidoreductase (rxn14089_c0), EC 1.1.1.1
   NAD + cis-3-Chloro-2-propene-1-ol ⇌ H+ + NADH + cis-3-Chloroallyl aldehyde  (cytosol)
   Genes: k141_9955_6_1184